Purine and Pyrimidine Biosynthesis in Corynebacterium glutamicum
Subsystem of Corynebacterium glutamicum (jmcamza/biotech-strains-gems), a genome-scale metabolic model of Corynebacterium glutamicum. It holds 23 reactions and 23 genes.
The model file names no subsystems; reactions are grouped by the subsystem or pathway that their identifiers have in BiGG, VMH, KEGG or MetaCyc, so a group may be only a fragment of its pathway.

1. Adenylosuccinate synthase (ADSS), EC 6.3.4.4
   L-Aspartate + GTP + IMP => N6-(1,2-Dicarboxyethyl)-AMP + GDP + 2 H+ + Phosphate  (cytosol)
   Genes: WP_003853639.1

2. Adenylsuccinate lyase (ADSL1r), EC 4.3.2.2
   N6-(1,2-Dicarboxyethyl)-AMP <=> AMP + Fumarate  (cytosol)
   Genes: WP_038585623.1

3. Adenylosuccinate lyase (ADSL2r), EC 4.3.2.2
   (S)-2-[5-Amino-1-(5-phospho-D-ribosyl)imidazole-4-carboxamido]succinate <=> 5-Amino-1-(5-Phospho-D-ribosyl)imidazole-4-carboxamide + Fumarate  (cytosol)
   Genes: WP_038585623.1

4. Phosphoribosylaminoimidazolecarboxamide formyltransferase (AICART), EC 2.1.2.3
   10-Formyltetrahydrofolate + 5-Amino-1-(5-Phospho-D-ribosyl)imidazole-4-carboxamide <=> 5-Formamido-1-(5-phospho-D-ribosyl)imidazole-4-carboxamide + 5,6,7,8-Tetrahydrofolate  (cytosol)
   Genes: WP_011013935.1

5. IMP cyclohydrolase (IMPC), EC 3.5.4.10
   H2O + IMP <=> 5-Formamido-1-(5-phospho-D-ribosyl)imidazole-4-carboxamide  (cytosol)
   Genes: WP_011013935.1

6. Phosphoribosylglycinamide formyltransferase (GARFT), EC 2.1.2.2
   10-Formyltetrahydrofolate + N1-(5-Phospho-D-ribosyl)glycinamide <=> N2-Formyl-N1-(5-phospho-D-ribosyl)glycinamide + H+ + 5,6,7,8-Tetrahydrofolate  (cytosol)
   Genes: WP_011013934.1

7. Phosphoribosylformylglycinamidine synthase (PRFGS), EC 6.3.5.3
   ATP + N2-Formyl-N1-(5-phospho-D-ribosyl)glycinamide + L-Glutamine + H2O => ADP + 2-(Formamido)-N1-(5-phospho-D-ribosyl)acetamidine + L-Glutamate + H+ + Phosphate  (cytosol)
   Genes: WP_003863118.1 and WP_038585594.1

8. Phosphoribosylaminoimidazole synthase (PRAIS), EC 6.3.3.1
   ATP + 2-(Formamido)-N1-(5-phospho-D-ribosyl)acetamidine => ADP + 5-amino-1-(5-phospho-D-ribosyl)imidazole + 2 H+ + Phosphate  (cytosol)
   Genes: WP_003863129.1

9. Phosphoribosylaminoimidazole carboxylase (AIRC2), EC 6.3.4.18
   5-amino-1-(5-phospho-D-ribosyl)imidazole + ATP + Bicarbonate => 5-phosphoribosyl-5-carboxyaminoimidazole + ADP + H+ + Phosphate  (cytosol)
   Genes: WP_038585370.1

10. Phosphoribosylaminoimidazole carboxylase (mutase rxn) (AIRC3), EC 5.4.99.18
   5-amino-1-(5-phospho-D-ribosyl)imidazole-4-carboxylate <=> 5-phosphoribosyl-5-carboxyaminoimidazole  (cytosol)
   Genes: WP_038585370.1

11. Aspartate carbamoyltransferase (ASPCT), EC 2.1.3.2
   L-Aspartate + Carbamoyl phosphate => N-Carbamoyl-L-aspartate + H+ + Phosphate  (cytosol)
   Genes: WP_003862210.1

12. Dihydroorotase (DHORTS), EC 3.5.2.3
   (S)-Dihydroorotate + H2O <=> N-Carbamoyl-L-aspartate + H+  (cytosol)
   Genes: WP_038584241.1

13. CTP synthase (glutamine) (CTPS2), EC 6.3.4.2
   ATP + L-Glutamine + H2O + UTP => ADP + CTP + L-Glutamate + 2 H+ + Phosphate  (cytosol)
   Genes: WP_038583999.1

14. Dihydoorotic acid dehydrogenase (quinone8) (DHORD2)
   (S)-Dihydroorotate + Ubiquinone-8 => Orotate + Ubiquinol-8  (cytosol)
   Genes: WP_038584135.1

15. Orotate phosphoribosyltransferase (ORPT), EC 2.4.2.10
   Orotidine 5'-phosphate + Diphosphate <=> Orotate + 5-Phospho-alpha-D-ribose 1-diphosphate  (cytosol)
   Genes: WP_003862850.1

16. Glutamine phosphoribosyldiphosphate amidotransferase (GLUPRT), EC 2.4.2.14
   L-Glutamine + H2O + 5-Phospho-alpha-D-ribose 1-diphosphate => L-Glutamate + Diphosphate + 5-Phospho-beta-D-ribosylamine  (cytosol)
   Genes: WP_011014877.1 or WP_038585580.1

17. Phosphoribosylglycinamide synthase (PRAGSr), EC 6.3.4.13
   ATP + Glycine + 5-Phospho-beta-D-ribosylamine <=> ADP + N1-(5-Phospho-D-ribosyl)glycinamide + H+ + Phosphate  (cytosol)
   Genes: WP_003863105.1

18. GAR transformylase-T (GART), EC 2.1.2.-
   ATP + Formate + N1-(5-Phospho-D-ribosyl)glycinamide => ADP + N2-Formyl-N1-(5-phospho-D-ribosyl)glycinamide + H+ + Phosphate  (cytosol)
   Genes: WP_038586047.1

19. Dihydroorotic acid (menaquinone-8) (DHORD5)
   (S)-Dihydroorotate + Menaquinone 8 => Menaquinol 8 + Orotate  (cytosol)
   Genes: WP_038584135.1

20. IMP dehydrogenase (IMPD), EC 1.1.1.205
   H2O + IMP + NAD+ => H+ + NADH + Xanthosine 5'-phosphate  (cytosol)
   Genes: WP_011013757.1 and WP_038582865.1 and WP_038585858.1

21. GMP synthase (GMPS2), EC 6.3.5.2
   ATP + L-Glutamine + H2O + Xanthosine 5'-phosphate => AMP + L-Glutamate + GMP + 2 H+ + Diphosphate  (cytosol)
   Genes: WP_011013761.1

22. Orotidine-5'-phosphate decarboxylase (OMPDC), EC 4.1.1.23
   H+ + Orotidine 5'-phosphate => CO2 + UMP  (cytosol)
   Genes: WP_003862219.1

23. Phosphoribosylaminoimidazolesuccinocarboxamide synthase (PRASCSi), EC 6.3.2.6
   5-amino-1-(5-phospho-D-ribosyl)imidazole-4-carboxylate + L-Aspartate + ATP => (S)-2-[5-Amino-1-(5-phospho-D-ribosyl)imidazole-4-carboxamido]succinate + ADP + H+ + Phosphate  (cytosol)
   Genes: WP_003863110.1

Genes: WP_038585623.1, WP_003853639.1, WP_011013935.1, WP_038585370.1, WP_003862210.1, WP_038583999.1, WP_038584135.1, WP_038584241.1, WP_011013934.1, WP_038586047.1, WP_011014877.1, WP_038585580.1, WP_011013761.1, WP_011013757.1, WP_038582865.1, WP_038585858.1, WP_003862219.1, WP_003862850.1, WP_003863105.1, WP_003863129.1, WP_003863110.1, WP_003863118.1, WP_038585594.1